A KEGG organism pathway
Organism: Xylella fastidiosa 9a5c (Prokaryotes > Bacteria > other Gammaproteobacteria > Xylella)
The steps and any description are KEGG's general ones. This genome's genes are matched to them by orthology.

[Reaction sequence 1]
1) Pyruvate + Thiamin diphosphate => 2-(alpha-Hydroxyethyl)thiamine diphosphate. Pyruvate + Thiamin diphosphate <=> 2-(alpha-Hydroxyethyl)thiamine diphosphate + CO2 (R00014, EC 1.2.4.1). Catalysed by pyruvate dehydrogenase E1 component: XF_0669.
2) 2-(alpha-Hydroxyethyl)thiamine diphosphate + Enzyme N6-(lipoyl)lysine <=> [Dihydrolipoyllysine-residue acetyltransferase] S-acetyldihydrolipoyllysine + Thiamin diphosphate (R03270, EC 1.2.4.1). Catalysed by pyruvate dehydrogenase E1 component: XF_0669.
3) [Dihydrolipoyllysine-residue acetyltransferase] S-acetyldihydrolipoyllysine <=> Acetyl-CoA + Enzyme N6-(dihydrolipoyl)lysine. Acetyl-CoA + Enzyme N6-(dihydrolipoyl)lysine <=> CoA + [Dihydrolipoyllysine-residue acetyltransferase] S-acetyldihydrolipoyllysine (R02569, EC 2.3.1.12). Catalysed by pyruvate dehydrogenase E2 component (dihydrolipoyllysine-residue acetyltransferase): XF_0869.
- Alternative to steps 1-3: Pyruvate => Acetyl-CoA. Pyruvate + CoA + NAD+ <=> Acetyl-CoA + CO2 + NADH + H+ (R00209, EC 1.2.1.104). Catalysed by pyruvate dehydrogenase E1 component: XF_0669; dihydrolipoyl dehydrogenase: XF_0868, XF_1548; pyruvate dehydrogenase E2 component (dihydrolipoyllysine-residue acetyltransferase): XF_0869.
4) Enzyme N6-(dihydrolipoyl)lysine <=> Enzyme N6-(lipoyl)lysine. Enzyme N6-(dihydrolipoyl)lysine + NAD+ <=> Enzyme N6-(lipoyl)lysine + NADH + H+ (R07618, EC 1.8.1.4). Catalysed by dihydrolipoyl dehydrogenase: XF_0868, XF_1548.

[Further reactions]
- (S)-Malate <=> Pyruvate + CO2. (S)-Malate + NADP+ <=> Pyruvate + CO2 + NADPH + H+ (R00216, EC 1.1.1.40). Catalysed by malate dehydrogenase (oxaloacetate-decarboxylating)(NADP+): XF_0977.
- Oxaloacetate <=> (S)-Malate. (S)-Malate + NAD+ <=> Oxaloacetate + NADH + H+ (R00342, EC 1.1.1.37). Catalysed by malate dehydrogenase: XF_1211.
- Pyruvate <=> Phosphoenolpyruvate. ATP + Pyruvate + H2O <=> AMP + Phosphoenolpyruvate + Orthophosphate (R00199, EC 2.7.9.2). Catalysed by pyruvate, water dikinase: XF_1259.
- Phosphoenolpyruvate => Pyruvate. ATP + Pyruvate <=> ADP + Phosphoenolpyruvate (R00200, EC 2.7.1.40). Catalysed by pyruvate kinase: XF_0824.
- Acetate <=> Acetyl adenylate. ATP + Acetate <=> Diphosphate + Acetyl adenylate (R00316, EC 6.2.1.1). Catalysed by acetyl-CoA synthetase: XF_2255.
- Acetyl adenylate <=> Acetyl-CoA. Acetyl adenylate + CoA <=> AMP + Acetyl-CoA (R00236, EC 6.2.1.1). Catalysed by acetyl-CoA synthetase: XF_2255.
- Acetyl-CoA => Malonyl-CoA. ATP + Acetyl-CoA + HCO3- <=> ADP + Orthophosphate + Malonyl-CoA (R00742, EC 6.4.1.2). Catalysed by acetyl-CoA carboxylase, biotin carboxylase subunit: XF_0049; acetyl-CoA carboxylase carboxyl transferase subunit alpha: XF_0203; acetyl-CoA carboxylase carboxyl transferase subunit beta: XF_1467; acetyl-CoA carboxylase biotin carboxyl carrier protein: XF_0048.
- Acetyl-CoA => alpha-Isopropylmalate. alpha-Isopropylmalate + CoA <=> Acetyl-CoA + 3-Methyl-2-oxobutanoic acid + H2O (R01213, EC 2.3.3.13). Catalysed by 2-isopropylmalate synthase: XF_1818.
- Phosphoenolpyruvate => Pyruvate. Nucleoside triphosphate + Pyruvate <=> NDP + Phosphoenolpyruvate (R02320, EC 2.7.1.40). Catalysed by pyruvate kinase: XF_0824.
- (S)-Malate <=> Fumarate. (S)-Malate <=> Fumarate + H2O (R01082, EC 4.2.1.2). Catalysed by fumarate hydratase, class I: XF_1855; fumarate hydratase, class II: XF_1554.
- (S)-Malate <=> Oxaloacetate. (S)-Malate + FAD <=> Oxaloacetate + FADH2 (R01257, EC 1.1.5.4). Catalysed by malate dehydrogenase (quinone): XF_0942.
- Ethanol <=> Acetaldehyde. Ethanol + NADP+ <=> Acetaldehyde + NADPH + H+ (R00746, EC 1.1.1.2). Catalysed by alcohol dehydrogenase (NADP+): XF_2389, XF_1746, XF_1136, XF_1734.
- (R)-S-Lactoylglutathione => (R)-Lactate. (R)-S-Lactoylglutathione + H2O <=> Glutathione + (R)-Lactate (R01736, EC 3.1.2.6). Catalysed by hydroxyacylglutathione hydrolase: XF_2160.
- (R)-S-Lactoylglutathione <=> Methylglyoxal. (R)-S-Lactoylglutathione <=> Glutathione + Methylglyoxal (R02530, EC 4.4.1.5). Catalysed by lactoylglutathione lyase: XF_1399.

This pathway is Pyruvate metabolism - Xylella fastidiosa 9a5c.
KEGG pathway xfa00620
Class: Metabolism > Carbohydrate metabolism

[Modules complete in this genome]
- Pyruvate oxidation, pyruvate => acetyl-CoA (M00307)
